De Novo Triacylglycerol Biosynthesis TG(i-21:0/a-17:0/15:0) (SMP0041147, PW042051)

Organism: Homo sapiens
Category: Metabolic

Description
A triglyceride (TG, triacylglycerol, TAG, or triacylglyceride) is an ester derived from glycerol and three fatty acids. Triglycerides are the main constituents of body fat in humans and other animals, as well as vegetable fat. They are also present in the blood to enable the bidirectional transference of adipose fat and blood glucose from the liver, and are a major component of human skin oils. (Wikipedia) De novo biosynthesis of triglycerides is also known as the phosphatidic acid pathway, and it is mainly associated with the liver and adipose tissue. All membrane-localized enzymes are coloured dark green in the image. First, dihydroxyacetone phosphate (or glycerone phosphate) from glycolysis is used by the cytosolic enzyme glycerol-3-phosphate dehydrogenase [NAD(+)] to synthesize sn-glycerol 3-phosphate. Second, the mitochondrial outer membrane enzyme glycerol-3-phosphate acyltransferase esterifies an acyl-group to the sn-1 position of sn-glycerol 3-phosphate to form 1-acyl-sn-glycerol 3-phosphate (lysophosphatidic acid or LPA). The next three steps are localized to the endoplasmic reticulum membrane. The enzyme 1-acyl-sn-glycerol-3-phosphate acyltransferase converts LPA into phosphatidic acid (1,2-diacyl-sn-glycerol 3-phosphate) by esterifying an acyl-group to the sn-2 position of the glycerol backbone. Next, magnesium-dependent phosphatidate phosphatase catalyzes the conversion of phosphatidic acid into diacylglycerol. Last, the enzyme diacylglycerol O-acyltransferase synthesizes triacylglycerol from diacylglycerol and a fatty acyl-CoA.

Reactions and transport
1. NADH + Dihydroxyacetone phosphate + Hydrogen Ion => NAD + Glycerol 3-phosphate; catalysed by Glycerol-3-phosphate dehydrogenase [NAD(+)], cytoplasmic (GPD1)
2. Isoheneicosanoyl-CoA + Glycerol 3-phosphate => Coenzyme A + LPA(i-21:0/0:0); catalysed by Glycerol-3-phosphate acyltransferase 1, mitochondrial (GPAM)
3. Anteisoheptadecanoyl-CoA + LPA(i-21:0/0:0) => Coenzyme A + PA(i-21:0/a-17:0); catalysed by 1-acyl-sn-glycerol-3-phosphate acyltransferase alpha (AGPAT1)
4. Water + PA(i-21:0/a-17:0) => DG(i-21:0/a-17:0/0:0) + Phosphate; catalysed by Phosphatidate phosphatase LPIN1 (LPIN1)
5. DG(i-21:0/a-17:0/0:0) + Pentadecanoyl-CoA => Coenzyme A + TG(i-21:0/a-17:0/15:0); catalysed by Diacylglycerol O-acyltransferase 1 (DGAT1)

Linked pathways
Glycolysis via Dihydroxyacetone phosphate

Proteins
Glycerol-3-phosphate acyltransferase 1, mitochondrial (GPAM, Q9HCL2); Glycerol-3-phosphate dehydrogenase [NAD(+)], cytoplasmic (GPD1, P21695); 1-acyl-sn-glycerol-3-phosphate acyltransferase alpha (AGPAT1, Q99943); Diacylglycerol O-acyltransferase 1 (DGAT1, O75907); Phosphatidate phosphatase LPIN1 (LPIN1, Q14693)

Metabolites
Anteisoheptadecanoyl-CoA; Coenzyme A; DG(i-21:0/a-17:0/0:0); Dihydroxyacetone phosphate; Glycerol 3-phosphate; Hydrogen Ion; Isoheneicosanoyl-CoA; LPA(i-21:0/0:0); NAD; NADH; PA(i-21:0/a-17:0); Pentadecanoyl-CoA; Phosphate; TG(i-21:0/a-17:0/15:0); Water

References
PMID 18238778, PMID 21873652, PMID 16214399, PMID 8944226, PMID 24549054, PMID 7772607, PMID 14702039, PMID 17974005